Valine, leucine and isoleucine biosynthesis in an organism or community that the file does not name
Subsystem of 1496.2548.PATRIC.KEGGprot.bhi (csbl/cdifficile_diet_interactions), a genome-scale metabolic model of an organism or community that the file does not name. It holds 13 reactions and 7 genes.
The model file names no subsystems; reactions are grouped by the subsystem or pathway that their identifiers have in BiGG, VMH, KEGG or MetaCyc, so a group may be only a fragment of its pathway.
The model names genes by KEGG entries, such as cdc:CD196_0865. These are probably homologs, not this organism's own genes.

1. (2R,3S)-3-isopropylmalate:NAD+ oxidoreductase, EC 1.1.1.85
   3-Isopropylmalate + NAD <-> 2-isopropyl-3-oxosuccinate + NADH + H+  (cytosol)
   Genes: cdc:CD196_0865

2. 2-Isopropylmalate Synthase, EC 2.3.3.13, 4.1.3.12
   H2O + Acetyl-CoA + 3-Methyl-2-oxobutanoate -> 2-Isopropylmalate + CoA + H+  (cytosol)
   Genes: cdc:CD196_0862

3. Isopropylmalate Isomerase, EC 4.2.1.33
   2-Isopropylmalate <-> H2O + 2-Isopropylmaleate  (cytosol)
   Genes: cdc:CD196_0864 or cdf:CD630_09900

4. Isopropylmalate Isomerase, EC 4.2.1.33
   3-Isopropylmalate <-> 2-Isopropylmaleate + H2O  (cytosol)
   Genes: cdc:CD196_0864 or cdf:CD630_09900

5. (R)-2-Methylmalate Hydro-Lyase, EC 4.2.1.35
   D-Citramalate <-> H2O + Citraconate  (cytosol)
   Genes: cdc:CD196_0864 or cdf:CD630_09900

6. 2-methylmaleate hydratase
   Citraconate + H2O <-> D-erythro-3-Methylmalate  (cytosol)
   Genes: cdc:CD196_0864 or cdf:CD630_09900

7. (2R,3S)-3-methylmalate:NAD+ oxidoreductase, EC 1.1.1.85
   D-erythro-3-Methylmalate + NAD -> NADH + CO2 + 2-Oxobutyrate  (cytosol)
   Genes: cdc:CD196_0865

8. Acetolactate Synthase, EC 2.2.1.6
   Pyruvate + H+ + 2-Oxobutyrate <-> CO2 + 2-Aceto-2-hydroxybutanoate  (cytosol)
   Genes: cdc:CD196_1437

9. (S)-2-Aceto-2-hydroxybutanoate:NADP+ oxidoreductase (isomerizing), EC 1.1.1.86, 5.4.99.3
   2-Aceto-2-hydroxybutanoate <-> (R)-3-Hydroxy-3-methyl-2-oxopentanoate  (cytosol)
   Genes: cdc:CD196_1436

10. (R)-2,3-Dihydroxy-3-methylpentanoate:NADP+ oxidoreductase, EC 1.1.1.86
   2,3-Dihydroxy-3-methylvalerate + NADP <-> NADPH + H+ + (R)-3-Hydroxy-3-methyl-2-oxopentanoate  (cytosol)
   Genes: cdc:CD196_1436

11. (S)-2-Acetolactate methylmutase, EC 1.1.1.86, 5.4.99.3
   (2S)-2-hydroxy-2-methyl-3-oxobutanoate <-> 2-Oxo-3-hydroxyisovalerate  (cytosol)
   Genes: cdc:CD196_1436

12. (R)-2,3-Dihydroxy-3-methylbutanoate:NADP+ oxidoreductase, EC 1.1.1.86
   NADP + 2,3-Dihydroxy-isovalerate <-> NADPH + H+ + 2-Oxo-3-hydroxyisovalerate  (cytosol)
   Genes: cdc:CD196_1436

13. Dihydroxy-Acid Dehydratase, EC 4.2.1.9
   2,3-Dihydroxy-3-methylvalerate -> 3MOP + H2O  (cytosol)
   Genes: cdc:CD196_1884

Genes: cdc:CD196_0865, cdc:CD196_0862, cdc:CD196_0864, cdf:CD630_09900, cdc:CD196_1436, cdc:CD196_1884, cdc:CD196_1437